AGORA2 Enterococcus faecalis TX1337RF: Thiamine metabolism
Organism: Enterococcus faecalis TX1337RF
5 reactions and 7 genes.

reaction | equation | compartment | EC | gene rule | PMID
HMPK1: hydroxymethylpyrimidine kinase (ATP) | 4-Amino-5-hydroxymethyl-2-methylpyrimidine + ATP → 4-Amino-2-methyl-5-phosphomethylpyrimidine + ADP + H+ | cytosol | 2.7.1.49 | HMPREF1345_RS11705 or HMPREF1345_RS14400 | -
PMPK: phosphomethylpyrimidine kinase | 4-Amino-2-methyl-5-phosphomethylpyrimidine + ATP → 2-Methyl-4-amino-5-hydroxymethylpyrimidine diphosphate + ADP | cytosol | 2.7.4.7 | 1134802.3.1682_18.peg | -
THII: tRNA uracil 4-sulfurtransferase | Adenylyl-[ThiS protein] + S-sulfanylcysteine-[IscS protein] + NADPH ⇌ AMP + HS-[IscS protein] + NADP+ + Thiocarboxy-[ThiS protein] | cytosol | - | 1134802.3.564_15.peg | -
THZPSN: thiazole phosphate synthesis | ATP + L-cysteine + 1-deoxy-D-xylulose 5-phosphate + L-tyrosine → 4-Hydroxy-benzyl alcohol + 4-Methyl-5-(2-phosphoethyl)-thiazole + L-alanine + AMP + CO2 + H2O + H+ + Diphosphate | cytosol | - | unknown genes and (HMPREF1345_RS06285 or HMPREF1345_RS10320) and unknown gene | -
TMDPK: Thiamin Pyrophosphokinase (Ec 2.7.6.2) | ATP + Thiamin → AMP + H+ + Thiamine diphosphate | cytosol | 2.7.6.2 | HMPREF1345_RS03885 | -

Genes: HMPREF1345_RS11705, HMPREF1345_RS14400, 1134802.3.1682_18.peg, 1134802.3.564_15.peg, HMPREF1345_RS06285, HMPREF1345_RS10320, HMPREF1345_RS03885